Path2Models BMID000000140929: Amino sugar and nucleotide sugar metabolism
Organism: Desulfotomaculum reducens (strain MI-1)
31 reactions and 51 genes.
The model assigns no subsystems; reactions are grouped by the KEGG pathway of their KEGG reaction, so a group may be only a fragment of its pathway. Arrows are two-way because the pipeline did not curate directions.

1. GDP-L-fucose:NADP+ 4-oxidoreductase (3,5-epimerizing), EC 1.1.1.271
   H(+) + GDP-4-dehydro-6-deoxy-alpha-D-mannose(2-) + NADPH ⇌ GDP-beta-L-fucose(2-) + NADP(+)  (intracellular)
   Genes: Dred_1395

2. UDP-N-acetylmuramate:NADP+ oxidoreductase, EC 1.1.1.158
   H(+) + UDP-N-acetyl-3-O-(1-carboxylatovinyl)-alpha-D-glucosamine + NADPH ⇌ NADP(+) + UDP-N-acetyl-alpha-D-muramate  (intracellular)
   Genes: Dred_0677 or MetaCyc_GHP6_720_MONOMER

3. UDP-N-acetylmuramate:NADP+ oxidoreductase, EC 1.1.1.158
   H(+) + NADH(2-) + UDP-N-acetyl-3-O-(1-carboxylatovinyl)-alpha-D-glucosamine ⇌ UDP-N-acetyl-alpha-D-muramate + NAD(+)  (intracellular)
   Genes: Dred_0677

4. UDP-glucose:NAD+ 6-oxidoreductase, EC 1.1.1.22
   H2O + UDP-D-glucose(2-) + 2 NAD(+) ⇌ 3 H(+) + 2 NADH(2-) + UDP-alpha-D-glucuronate(3-)  (intracellular)
   Genes: Dred_3027 or MetaCyc_GHP6_3116_MONOMER

5. GDP-mannose 4,6-hydro-lyase (GDP-4-dehydro-6-deoxy-D-mannose-forming), EC 4.2.1.47
   H2O + GDP-4-dehydro-6-deoxy-alpha-D-mannose(2-) ⇌ GDP-alpha-D-mannose  (intracellular)
   Genes: Dred_1394 or Dred_3135 or MetaCyc_GHP6_1447_MONOMER or MetaCyc_GHP6_3224_MONOMER

6. GTP:alpha-D-mannose-1-phosphate guanylyltransferase, EC 2.7.7.13
   H(+) + GTP + alpha-D-mannose 1-phosphate(2-) ⇌ diphosphate(3-) + GDP-alpha-D-mannose  (intracellular)
   Genes: Dred_1397 or Dred_2334 or Dred_3136 or MetaCyc_GHP6_1450_MONOMER

7. GDP:D-mannose-1-phosphate guanylyltransferase, EC 2.7.7.22
   H(+) + GDP-alpha-D-mannose + phosphate ⇌ H(+) + GDP(2-) + alpha-D-mannose 1-phosphate(2-)  (intracellular)
   Genes: Dred_1397 or Dred_2334 or Dred_3136 or MetaCyc_GHP6_1450_MONOMER or MetaCyc_GHP6_3225_MONOMER

8. D-mannose 6-phosphate 1,6-phosphomutase, EC 5.4.2.8
   alpha-D-mannose 1-phosphate(2-) ⇌ D-mannopyranose 6-phosphate(2-)  (intracellular)
   Genes: Dred_1398 or Dred_2334 or Dred_3126 or MetaCyc_GHP6_1451_MONOMER or MetaCyc_GHP6_3215_MONOMER

9. ATP:D-mannose 6-phosphotransferase, EC 2.7.1.1, 2.7.1.7
   H(+) + D-mannopyranose 6-phosphate(2-) + ADP ⇌ D-mannopyranose + ATP  (intracellular)
   Genes: Dred_1810

10. Protein-N(pai)-phosphohistidine:sugar N(pai)-phosphotransferase, EC 2.7.1.69
   2 H(+) + D-mannopyranose 6-phosphate(2-) + Protein histidine ⇌ D-mannopyranose + Protein N(pi)-phospho-L-histidine  (intracellular)
   Genes: Dred_1810

11. Protein-N(pai)-phosphohistidine:sugar N(pai)-phosphotransferase, EC 2.7.1.69
   2 H(+) + alpha-D-glucose 6-phosphate(2-) + Protein histidine ⇌ D-glucopyranose + Protein N(pi)-phospho-L-histidine  (intracellular)
   Genes: Dred_0332

12. Protein-N(pai)-phosphohistidine:sugar N(pai)-phosphotransferase, EC 2.7.1.69
   2 H(+) + N-acetyl-beta-muramate 6-phosphate + Protein histidine ⇌ N-acetylmuramate + Protein N(pi)-phospho-L-histidine  (intracellular)
   Genes: Dred_0332

13. D-mannose-6-phosphate aldose-ketose-isomerase, EC 5.3.1.8
   beta-D-fructofuranose 6-phosphate(2-) ⇌ D-mannopyranose 6-phosphate(2-)  (intracellular)
   Genes: Dred_1397 or Dred_3136 or MetaCyc_GHP6_1450_MONOMER

14. UTP:alpha-D-glucose-1-phosphate uridylyltransferase, EC 2.7.7.9
   H(+) + diphosphate(3-) + UDP-D-glucose(2-) ⇌ H(+) + UTP (3-) + alpha-D-glucose 1-phosphate(2-)  (intracellular)
   Genes: Dred_3101 or MetaCyc_GHP6_3190_MONOMER

15. alpha-D-Glucose 1-phosphate 1,6-phosphomutase, EC 5.4.2.10, 5.4.2.2, 5.4.2.5, 5.4.2.6, 5.4.2.8
   alpha-D-glucose 6-phosphate(2-) ⇌ alpha-D-glucose 1-phosphate(2-)  (intracellular)
   Genes: Dred_1398 or Dred_3126 or MetaCyc_GHP6_3189_MONOMER

16. CTP:alpha-D-glucose-1-phosphate cytidylyltransferase, EC 2.7.7.33
   H(+) + diphosphate(3-) + CDP-D-glucose(2-) ⇌ H(+) + CTP(3-) + alpha-D-glucose 1-phosphate(2-)  (intracellular)
   Genes: Dred_1897 or MetaCyc_GHP6_1952_MONOMER

17. ATP:alpha-D-glucose-1-phosphate adenylyltransferase, EC 2.7.7.27
   H(+) + ATP + alpha-D-glucose 1-phosphate(2-) ⇌ diphosphate(3-) + ADP-D-glucose  (intracellular)
   Genes: Dred_1455 or Dred_1456 or MetaCyc_GHP6_1508_MONOMER or MetaCyc_GHP6_1509_MONOMER

18. UTP:N-acetyl-alpha-D-glucosamine-1-phosphate uridylyltransferase, EC 2.7.7.23
   H(+) + diphosphate(3-) + UDP-N-acetyl-alpha-D-glucosamine(2-) ⇌ H(+) + UTP (3-) + N-acetyl-alpha-D-glucosamine 1-phosphate(2-)  (intracellular)
   Genes: Dred_0099 or MetaCyc_GHP6_112_MONOMER

19. Acetyl-CoA:D-glucosamine-1-phosphate N-acetyltransferase, EC 2.3.1.157
   H(+) + CoA + N-acetyl-alpha-D-glucosamine 1-phosphate(2-) ⇌ acetyl-CoA(4-) + alpha-D-glucosamine 1-phosphate(1-)  (intracellular)
   Genes: Dred_0099 or MetaCyc_GHP6_112_MONOMER

20. D-Glucosamine 1-phosphate 1,6-phosphomutase, EC 5.4.2.10, 5.4.2.2
   alpha-D-glucosamine 1-phosphate(1-) ⇌ 2-ammonio-2-deoxy-D-glucopyranose 6-phosphate(1-)  (intracellular)
   Genes: Dred_0294 or MetaCyc_GHP6_320_MONOMER

21. L-glutamine:D-fructose-6-phosphate isomerase (deaminating), EC 2.6.1.16
   L-glutamine zwitterion + beta-D-fructofuranose 6-phosphate(2-) ⇌ 2-ammonio-2-deoxy-D-glucopyranose 6-phosphate(1-) + L-glutamate  (intracellular)
   Genes: Dred_0295 or Dred_2032 or MetaCyc_GHP6_321_MONOMER

22. D-glucosamine-6-phosphate aminohydrolase (ketol isomerizing), EC 3.5.99.6
   H2O + 2-ammonio-2-deoxy-D-glucopyranose 6-phosphate(1-) ⇌ NH4(+) + beta-D-fructofuranose 6-phosphate(2-)  (intracellular)
   Genes: Dred_2032 or Dred_0295

23. alpha-D-Glucose 6-phosphate ketol-isomerase, EC 5.3.1.9
   beta-D-fructofuranose 6-phosphate(2-) ⇌ alpha-D-glucose 6-phosphate(2-)  (intracellular)
   Genes: Dred_2902 or MetaCyc_GHP6_2982_MONOMER

24. ATP:alpha-D-glucose 6-phosphotransferase, EC 2.7.1.1, 2.7.1.2
   H(+) + alpha-D-glucose 6-phosphate(2-) + ADP ⇌ ATP + alpha-D-glucose  (intracellular)
   Genes: Dred_1810 or MetaCyc_GHP6_1866_MONOMER

25. Polyphosphate:D-glucose 6-phosphotransferase, EC 2.7.1.63
   an oligophosphate + alpha-D-glucose ⇌ an oligophosphate + alpha-D-glucose 6-phosphate(2-)  (intracellular)
   Genes: Dred_1810

26. ATP:D-fructose 6-phosphotransferase, EC 2.7.1.1, 2.7.1.4
   H(+) + ADP + beta-D-fructofuranose 6-phosphate(2-) ⇌ beta-D-fructofuranose + ATP  (intracellular)
   Genes: Dred_1810 or MetaCyc_GHP6_1866_MONOMER

27. ATP:D-glucosamine 6-phosphotransferase, EC 2.7.1.1, 2.7.1.59, 2.7.1.8
   H(+) + 2-ammonio-2-deoxy-D-glucopyranose 6-phosphate(1-) + ADP ⇌ ATP + 2-ammonio-2-deoxy-D-glucopyranose  (intracellular)
   Genes: Dred_1810

28. UDP-glucose 4-epimerase, EC 5.1.3.2
   UDP-D-glucose(2-) ⇌ UDP-alpha-D-galactose  (intracellular)
   Genes: Dred_3002 or MetaCyc_GHP6_3091_MONOMER

29. UDP-N-acetyl-D-glucosamine 2-epimerase, EC 3.2.1.-, 3.2.1.183, 5.1.3.14
   H2O + UDP-N-acetyl-alpha-D-glucosamine(2-) ⇌ H(+) + UDP + N-acetyl-alpha-D-mannosamine  (intracellular)
   Genes: Dred_3031 or Dred_3159

30. UDP-N-acetyl-D-glucosamine 2-epimerase, EC 5.1.3.14
   UDP-N-acetyl-alpha-D-glucosamine(2-) ⇌ UDP-N-acetyl-alpha-D-mannosamine  (intracellular)
   Genes: Dred_3031 or Dred_3159 or MetaCyc_GHP6_3120_MONOMER or MetaCyc_GHP6_3248_MONOMER

31. Phosphoenolpyruvate:UDP-N-acetyl-D-glucosamine 1-carboxyvinyl-transferase, EC 2.5.1.7
   UDP-N-acetyl-alpha-D-glucosamine(2-) + phosphoenolpyruvate ⇌ UDP-N-acetyl-3-O-(1-carboxylatovinyl)-alpha-D-glucosamine + phosphate  (intracellular)
   Genes: Dred_0678 or Dred_3148 or Dred_3294 or MetaCyc_GHP6_721_MONOMER or MetaCyc_GHP6_3383_MONOMER or MetaCyc_GHP6_3237_MONOMER

Genes: Dred_0332, Dred_2902, MetaCyc_GHP6_2982_MONOMER, Dred_1398, Dred_3126, MetaCyc_GHP6_3189_MONOMER, Dred_1810, MetaCyc_GHP6_1866_MONOMER, Dred_3101, MetaCyc_GHP6_3190_MONOMER, Dred_3027, MetaCyc_GHP6_3116_MONOMER, Dred_1397, Dred_3136, MetaCyc_GHP6_1450_MONOMER, Dred_2334, MetaCyc_GHP6_1451_MONOMER, MetaCyc_GHP6_3215_MONOMER, Dred_1395, Dred_1394, Dred_3135, MetaCyc_GHP6_1447_MONOMER, MetaCyc_GHP6_3224_MONOMER, Dred_3002, MetaCyc_GHP6_3091_MONOMER, Dred_0295, Dred_2032, MetaCyc_GHP6_321_MONOMER, Dred_1897, MetaCyc_GHP6_1952_MONOMER, Dred_1455, Dred_1456, MetaCyc_GHP6_1508_MONOMER, MetaCyc_GHP6_1509_MONOMER, Dred_0099, MetaCyc_GHP6_112_MONOMER, Dred_3031, Dred_3159, Dred_0294, MetaCyc_GHP6_320_MONOMER, MetaCyc_GHP6_3120_MONOMER, MetaCyc_GHP6_3248_MONOMER, Dred_0678, Dred_3148, Dred_3294, MetaCyc_GHP6_721_MONOMER, MetaCyc_GHP6_3383_MONOMER, MetaCyc_GHP6_3237_MONOMER, Dred_0677, MetaCyc_GHP6_720_MONOMER, MetaCyc_GHP6_3225_MONOMER